Cardiolipin Biosynthesis CL(20:3(11Z,14Z,17Z)/18:0/16:1(9Z)/14:0) (SMP0238372)

Organism: Homo sapiens
Category: Metabolite Pathway / Metabolic

Reactions among these elements:
1. Dihydroxyacetone phosphate + NADH => Glycerol 3-phosphate + NAD; catalysed by Glycerol-3-phosphate dehydrogenase [NAD(+)], cytoplasmic (GPD1)

Proteins:
Glycerol-3-phosphate dehydrogenase [NAD(+)], cytoplasmic (GPD1, P21695); 1-Acyl-sn-glycerol-3-phosphate acyltransferase epsilon (AGPAT5, Q9NUQ2); Phosphatidate cytidylyltransferase 2 (CDS2, O95674); CDP-diacylglycerol--glycerol-3-phosphate 3-phosphatidyltransferase, mitochondrial (PGS1, Q32NB8); Phosphatidylglycerophosphatase and protein-tyrosine phosphatase 1 (PTPMT1, Q8WUK0); Cardiolipin synthase (CRLS1, Q9UJA2); Glycerol-3-phosphate acyltransferase

Genes in the diagram:
GPAM

Metabolites:
CDP-DG(16:1(9Z)/14:0); Coenzyme A; Cytidine monophosphate; Cytidine triphosphate; Dihydroxyacetone phosphate; Eicosatrienoyl-CoA; Glycerol 3-phosphate; Hydrogen Ion; NAD; NADH; PG(16:0/16:0); Phosphate; Pyrophosphate; Stearoyl-CoA; Water

Summary:
Cardiolipin (CL) is an important component of the inner mitochondrial membrane where it constitutes about 20% of the total lipid composition. It is essential for the optimal function of numerous enzymes that are involved in mitochondrial energy metabolism (Wikipedia). Cardiolipin biosynthesis occurs mainly in the mitochondria, but there also exists an alternative synthesis route for CDP-diacylglycerol that takes place in the endoplasmic reticulum. This second route may supplement this pathway. All membrane-localized enzymes are coloured dark green in the image. First, dihydroxyacetone phosphate (or glycerone phosphate) from glycolysis is used by the cytosolic enzyme glycerol-3-phosphate dehydrogenase [NAD(+)] to synthesize sn-glycerol 3-phosphate. Second, the mitochondrial outer membrane enzyme glycerol-3-phosphate acyltransferase esterifies an acyl-group to the sn-1 position of sn-glycerol 3-phosphate to form 1-acyl-sn-glycerol 3-phosphate (lysophosphatidic acid or LPA). Third, the enzyme 1-acyl-sn-glycerol-3-phosphate acyltransferase converts LPA into phosphatidic acid (PA or 1,2-diacyl-sn-glycerol 3-phosphate) by esterifying an acyl-group to the sn-2 position of the glycerol backbone. PA is then transferred to the inner mitochondrial membrane to continue cardiolipin synthesis. Fourth, magnesium-dependent phosphatidate cytidylyltransferase catalyzes the conversion of PA into CDP-diacylglycerol. Fifth, CDP-diacylglycerol--glycerol-3-phosphate 3-phosphatidyltransferase synthesizes phosphatidylglycerophosphate (PGP). Sixth, phosphatidylglycerophosphatase and protein-tyrosine phosphatase dephosphorylates PGP to form phosphatidylglycerol (PG). Last, cardiolipin synthase catalyzes the synthesis of cardiolipin by transferring a phosphatidyl group from a second CDP-diacylglycerol to PG. It requires a divalent metal cation cofactor.

References:
PMID 16678169, PMID 21173190, PMID 22409430, PMID 16460752, PMID 24549054, PMID 7772607, PMID 14702039, PMID 17974005